One subsystem of SRR9220207.asm1 (Gibbons-Lab/2021_microbiome_course_data), a genome-scale metabolic model of an organism or community that the file does not name: 21 reactions and 23 genes.
The model file names no subsystems; reactions are grouped by the subsystem or pathway that their identifiers have in BiGG, VMH, KEGG or MetaCyc, so a group may be only a fragment of its pathway.

reaction | equation | compartment | EC | gene rule | PMID
4-Hydroxy-L-threonine synthase | H2O + O-Phospho-4-hydroxy-L-threonine => 4-Hydroxy-L-threonine + Phosphate | cytosol | - | k141_127_18 | -
4-(cytidine 5'-diphospho)-2-C-methyl-D-erythritol kinase | 4-(cytidine 5'-diphospho)-2-C-methyl-D-erythritol + ATP => 2-phospho-4-(cytidine 5'-diphospho)-2-C-methyl-D-erythritol + ADP + H+ | cytosol | - | k141_153_30 | -
Dephospho-CoA kinase | ATP + Dephospho-CoA => ADP + CoA + H+ | cytosol | - | k141_90_49 | -
ATP:GTP 3'-diphosphotransferase | ATP + GTP => AMP + Guanosine 3'-diphosphate 5'-triphosphate + H+ | cytosol | 2.7.6.5 | k141_101_23 or k141_118_16 or k141_19_17 | -
Hydroxyethylthiazole kinase | 4-Methyl-5-(2-hydroxyethyl)-thiazole + ATP => 4-Methyl-5-(2-phosphoethyl)-thiazole + ADP + H+ | cytosol | - | - | -
Hydroxymethylpyrimidine kinase (ATP) | 4-Amino-5-hydroxymethyl-2-methylpyrimidine + ATP => 4-Amino-2-methyl-5-phosphomethylpyrimidine + ADP + H+ | cytosol | - | k141_25_12 | -
Lipoate-ATP adenylate transferase | ATP + H+ + Lipoate => Lipoyl-AMP + Diphosphate | cytosol | - | k141_110_12 | -
Mevalonate kinase (atp) | ATP + R Mevalonate => R 5 Phosphomevalonate + ADP + H+ | cytosol | - | k141_125_22 | -
NAD kinase | ATP + NAD+ => ADP + NADP+ + H+ | cytosol | - | k141_101_24 | -
Nicotinamide ribonucleotide phosphohydrolase | H2O + NMN => Phosphate + N Ribosylnicotinamide | cytosol | - | k141_111_45 | -
Purine-nucleoside phosphorylase | Phosphate + N Ribosylnicotinamide <=> Nicotinamide + Alpha-D-Ribose 1-phosphate + H+ | cytosol | - | k141_10_14 | -
Nucleotide phosphatase | Nicotinate D-ribonucleoside + Phosphate <=> Nicotinate + Alpha-D-Ribose 1-phosphate + H+ | cytosol | - | k141_10_14 | -
Pyridoxal kinase | ATP + Pyridoxal => ADP + Pyridoxal 5'-phosphate + H+ | cytosol | - | k141_25_12 | -
Riboflavin kinase | ATP + Riboflavin C17H20N4O6 => ADP + FMN C17H19N4O9P + H+ | cytosol | - | k141_81_16 | -
FMN adenylyltransferase | ATP + FMN C17H19N4O9P + H+ => FAD + Diphosphate | cytosol | - | k141_81_16 | -
Staphyloferrin A Mediated Iron Acquisition | Fe2+ + Staphyloferrin A <=> Iron bound extracellular staphyloferrin A | extracellular space | - | k141_114_6 and k141_114_8 | -
Staphyloferrin B Mediated Iron Acquisition | Fe2+ + Staphyloferrin B <=> Iron bound extracellular staphyloferrin B | extracellular space | - | k141_114_6 and k141_114_8 | -
Superoxide dismutase | 2 Superoxide anion + 2 H+ => Hydrogen peroxide + O2 | cytosol | - | k141_131_3 | -
Hydrogen peroxide reductase (thioredoxin) | Hydrogen peroxide + Reduced thioredoxin => 2 H2O + Oxidized thioredoxin | cytosol | 1.11.1.15, 1.11.1.16 | k141_113_1 or k141_91_48 or (k141_113_1 and k141_91_48) or (k141_94_56 and k141_94_57) or (k141_91_48 and k141_94_56 and k141_94_57) | -
Thiazole phosphate synthesis | ATP + L-Cysteine + 1-deoxy-D-xylulose 5-phosphate + L-Tyrosine => 4-Hydroxy-benzyl alcohol + 4-Methyl-5-(2-phosphoethyl)-thiazole + L-Alanine + AMP + CO2 + H2O + Diphosphate + H+ | cytosol | - | k141_119_20 or k141_22_13 | -
Thiamine diphosphokinase | ATP + Thiamin => AMP + Thiamine diphosphate + H+ | cytosol | - | k141_153_6 | -

Genes: k141_127_18, k141_153_30, k141_90_49, k141_81_16, k141_101_23, k141_118_16, k141_19_17, k141_25_12, k141_110_12, k141_125_22, k141_101_24, k141_111_45, k141_10_14, k141_114_6, k141_114_8, k141_131_3, k141_113_1, k141_91_48, k141_94_56, k141_94_57, k141_119_20, k141_22_13, k141_153_6

Subsystem: Cofactor and Prosthetic Group Metabolism